AGORA2 Escherichia coli P0298942 12: Glyoxylate and dicarboxylate metabolism
Organism: Escherichia coli P0298942 12
16 reactions and 25 genes.

- Formate + NAD+ => CO2 + NADH in the cytosol. Formate Dehydrogenase (EC 1.2.1.2), encoded by ECP029894212_RS16465 or (ECP029894212_RS16475 or ECP029894212_RS16480) or ECP029894212_RS16470 or ECP029894212_RS16340 or ECP029894212_RS04480 or ECP029894212_RS04490 or ECP029894212_RS04485 or ECP029894212_RS04470.
- glycolaldehyde + H2O + NAD+ <=> glycolate + 2 H+ + NADH in the cytosol. Glycolaldehyde dehydrogenase (EC 1.2.1.21), encoded by ECP029894212_RS16610.
- glycolate + O2 => glyoxylate + Hydrogen peroxide in the cytosol. Glycolate oxidase (EC 1.1.3.15), encoded by ECP029894212_RS08685 and unknown gene.
- CoA + H+ + L-malate <=> Acetyl-CoA + glyoxylate + H2O in the cytosol. Glyoxylate synthase, reversible (EC 2.3.3.9), encoded by 1116149.3.3234_45.peg or 1116149.3.4314_44.peg.
- glycolate + Ubiquinone-8 => glyoxylate + Ubiquinol-8 in the cytosol. Glycolate oxidase (EC 1.1.3.15), encoded by ECP029894212_RS08690 and ECP029894212_RS08685 and ECP029894212_RS0125250.
- glycolate + Menaquinone 8 => glyoxylate + Menaquinol 8 in the cytosol. Glycolate oxidase (EC 1.1.3.15), encoded by ECP029894212_RS08690 and ECP029894212_RS0125250 and ECP029894212_RS08685.
- 2-Demethylmenaquinone 8 + glycolate => 2-Demethylmenaquinol 8 + glyoxylate in the cytosol. Glycolate oxidase (EC 1.1.3.15), encoded by ECP029894212_RS0125250 and ECP029894212_RS08685 and ECP029894212_RS08690.
- 3-hydroxypyruvate <=> 2-Hydroxy-3-oxopropanoate in the cytosol. hydroxypyruvate isomerase (EC 5.3.1.22), encoded by ECP029894212_RS10400 or ECP029894212_RS21160.
- 2-Hydroxy-3-oxopropanoate + H+ + NADH => D-glycerate + NAD+ in the cytosol. tartronate semialdehyde reductase irreversible, encoded by ECP029894212_RS21155 or ECP029894212_RS07960.
- 2-Hydroxy-3-oxopropanoate + H+ + NADPH <=> D-glycerate + NADP+ in the cytosol. tartronate semialdehyde reductase, NADP (EC 1.1.1.60), encoded by ECP029894212_RS21155 or ECP029894212_RS07960.
- H+ + (S)-lactaldehyde + NADH <=> (S)-propane-1,2-diol + NAD+ in the cytosol. lacaldehyde reductase (S-propane-1,2-diol forming) (EC 1.1.1.77), encoded by ECP029894212_RS10140.
- 2-phosphonatoglycolate(3-) + H2O => glycolate + phosphate in the cytosol. Phosphoglycolate Phosphatase (EC 3.1.3.18), encoded by ECP029894212_RS05585 or ECP029894212_RS07015.
- H+ + L-tartrate => CO2 + D-glycerate in the cytosol. (R,R)-tartrate carboxy-lyase (D-glycerate-forming), irreversible, encoded by ECP029894212_RS14940 and ECP029894212_RS14940.
- L-tartrate => H2O + Oxaloacetate in the cytosol. L(+)-tartrate dehydratase (EC 4.2.1.32), encoded by ECP029894212_RS08275 or ECP029894212_RS08280.
- NAD+ + L-tartrate <=> H+ + NADH + Oxaloglycolate in the cytosol. tartrate dehydrogenase (EC 1.1.1.93), encoded by ECP029894212_RS14940 and ECP029894212_RS14940.
- NAD+ + meso-Tartrate <=> H+ + NADH + Oxaloglycolate in the cytosol. meso-Tartaric acid:NAD+ oxidoreductase (EC 1.1.1.93), encoded by ECP029894212_RS14940 and ECP029894212_RS14940.